AGORA2 Bacillus thuringiensis serovar thuringiensis str T01001: Selenoamino acid metabolism
Organism: Bacillus thuringiensis serovar thuringiensis str T01001
3 reactions and 9 genes.

1. Cystathionine Gamma-Lyase (HMR_7137), EC 4.4.1.1
   H2O + selenomethionine ⇌ 2-Oxobutanoate + Methaneselenol + Ammonium  (cytosol)
   Genes: 527025.3.6065.peg
   KEGG R04770

2. Se-Adenosylselenohomocysteine Hydrolase (SEAHCYSHYD), EC 3.3.1.1
   H2O + Se-Adenosylselenohomocysteine → Adenosine + Selenohomocysteine  (cytosol)
   Genes: g.2101.peg.3077 or g.2101.peg.3655 or g.2101.peg.5673 or g.2101.peg.2957 or g.2101.peg.2643 or g.2101.peg.6309 or g.2101.peg.4671
   MetaNetX MNXR4794

3. Selanocystathionine Beta-Synthase (SELCYSTS), EC 4.2.1.22
   Selenohomocysteine + L-serine → H2O + Selenocystathionine  (cytosol)
   Genes: g.2101.peg.5427
   MetaNetX MNXR4803